Organism: Saccharomyces cerevisiae S288C
Source: YMDB

## Proteins
Phosphatidylethanolamine N-methyltransferase (PEM1, YGR157W, P05374); Methylene-fatty-acyl-phospholipid synthase (OPI3, YJR073C, P05375)

## Metabolites
S-Adenosylhomocysteine; S-Adenosylmethionine; S-Adenosyl-L-methionine; hydron; PA(16:0/16:1(9Z)); PC(15:1(11Z)/18:0)trimethyl(2-{[(2R)-2-(octadecanoyloxy)-3-[(11Z)-pentadec-11-enoyloxy]propyl phosphono]oxy}ethyl)azaniumC41H80NO8P; PE-NMe2(15:1(11Z)/18:0); PE-NMe(15:1(11Z)/18:0); PE(15:1(11Z)/18:0)

## Reactions of these enzymes among the pathway's metabolites
1. PE(15:1(11Z)/18:0) + S-Adenosylmethionine => PE-NMe(15:1(11Z)/18:0) + Hydrogen Ion + S-Adenosylhomocysteine; enzyme: Phosphatidylethanolamine N-methyltransferase (PEM1)
2. PE-NMe(15:1(11Z)/18:0) + S-Adenosylmethionine => PE-NMe2(15:1(11Z)/18:0) + S-Adenosylhomocysteine + Hydrogen Ion; enzyme: Methylene-fatty-acyl-phospholipid synthase (OPI3)
3. PE-NMe(15:1(11Z)/18:0) + S-Adenosyl-L-methionine => PE-NMe2(15:1(11Z)/18:0) + S-Adenosylhomocysteine + hydron; enzyme: Methylene-fatty-acyl-phospholipid synthase (OPI3)

Pathway: Phosphatidylcholine biosynthesis PC(15:1(11Z)/18:0) (PW002896)